Reactions with no subsystem in Mus musculus
Subsystem of iMiceBrain_APOE_annotated_FINAL (BaloniLab/iMiceBrain), a genome-scale metabolic model of Mus musculus. It holds 4 reactions and 2 genes.

- NADH + 2 Ferricytochrome b5 ⇌ H+ + NAD+ + 2 Ferrocytochrome b5 in the cytoplasm. R01803, encoded by Cmas.
- 0.053446 Uridine-5'-TrIphosphate [cytoplasm] + 20.6508 H2O [cytoplasm] + 0.35926 L-Arginine [cytoplasm] + 20.7045 ATP [cytoplasm] + 0.126406 L-Histidine [cytoplasm] + 0.154463 Phosphatidylcholine [cytoplasm] + 0.392525 L-Serine [cytoplasm] + 0.286078 L-Isoleucine [cytoplasm] + 0.325996 L-Glutamine [cytoplasm] + 0.159671 L-Tyrosine [cytoplasm] + 0.385872 L-Glutamate [cytoplasm] + 0.020401 Cholesterol [cytoplasm] + 0.013183 Deoxyadenosine Triphosphate [nucleus] + 0.039036 Cytidine-5'-Triphosphate [cytoplasm] + 0.505626 L-Alanine [cytoplasm] + 0.592114 L-Lysine [cytoplasm] + 0.055374 Phosphatidylethanolamine [cytoplasm] + 0.279425 L-Asparagine [cytoplasm] + 0.036117 GTP [cytoplasm] + 0.412484 L-Proline [cytoplasm] + 0.153018 L-Methionine [cytoplasm] + 0.275194 D-Glucose 6-Phosphate [cytoplasm] + 0.046571 L-Cysteine [cytoplasm] + 0.538891 Glycine [cytoplasm] + 0.545544 L-Leucine [cytoplasm] + 0.013306 L-Tryptophan [cytoplasm] + 0.023315 1-Phosphatidyl-1D-Myo-Inositol [cytoplasm] + 0.259466 L-Phenylalanine [cytoplasm] + 0.002914 Phosphatidylglycerol [cytoplasm] + 0.011658 Cardiolipin [cytoplasm] + 0.009442 Deoxycytidine-5'-Triphosphate [nucleus] + 0.352607 L-Aspartate [cytoplasm] + 0.31269 L-Threonine [cytoplasm] + 0.017486 Sphingomyelin [cytoplasm] + 0.009898 Deoxyguanosine-5'-Triphosphate [nucleus] + 0.013091 Deoxythymidine-5'-Triphosphate [nucleus] + 0.005829 Phosphatidylserine [cytoplasm] + 0.352607 L-Valine [cytoplasm] → 20.6508 H+ [cytoplasm] + 20.6508 ADP [cytoplasm] + 20.6508 Orthophosphate [cytoplasm]. Generic Human Biomass Reaction, no gene assigned.
- Oxygen + L-Gulono-1,4-Lactone ⇌ Hydrogen Peroxide + L-Ascorbate in the cytoplasm. R03184 PLUS R00647 (EC 1.1.3.8), encoded by Gulo. Rhea 32363, 32364; KEGG R10053; MetaNetX MNXR116004.
- H2O + ATP → H+ + ADP + Orthophosphate in the cytoplasm. ATP maintenance requirement (EC 3.6.1.15, 3.6.1.3, 3.6.1.5, 3.6.1.8, 3.6.3.1, 3.6.3.10, 3.6.3.11, 3.6.3.12, 3.6.3.14, 3.6.3.15, 3.6.3.16, 3.6.3.17, 3.6.3.18, 3.6.3.19, 3.6.3.2, 3.6.3.20, 3.6.3.21, 3.6.3.22, 3.6.3.23, 3.6.3.24, 3.6.3.25, 3.6.3.26, 3.6.3.27, 3.6.3.28, 3.6.3.29, 3.6.3.3, 3.6.3.30, 3.6.3.31, 3.6.3.32, 3.6.3.33, 3.6.3.34, 3.6.3.35, 3.6.3.36, 3.6.3.37, 3.6.3.38, 3.6.3.39, 3.6.3.4, 3.6.3.40, 3.6.3.41, 3.6.3.42, 3.6.3.43, 3.6.3.44, 3.6.3.46, 3.6.3.47, 3.6.3.48, 3.6.3.49, 3.6.3.5, 3.6.3.50, 3.6.3.51, 3.6.3.52, 3.6.3.53, 3.6.3.54, 3.6.3.6, 3.6.3.7, 3.6.3.8, 3.6.3.9, 3.6.4.1, 3.6.4.10, 3.6.4.11, 3.6.4.12, 3.6.4.13, 3.6.4.2, 3.6.4.3, 3.6.4.4, 3.6.4.5, 3.6.4.6, 3.6.4.7, 3.6.4.8, 3.6.4.9), no gene assigned. Rhea 13065, 13066; KEGG R00086; MetaNetX MNXR96131.